One subsystem of EMBL GEMs Cloacibacillus evryensis DSM 19522, a genome-scale metabolic model of Cloacibacillus evryensis DSM 19522: 82 reactions and 53 genes.
The model file names no subsystems; reactions are grouped by the subsystem or pathway that their identifiers have in BiGG, VMH, KEGG or MetaCyc, so a group may be only a fragment of its pathway.

reaction | equation | compartment | EC | gene rule | PMID
Adenylate kinase | AMP + ATP ⇌ 2 ADP | cytosol | 2.7.4.3 | CLOEV_RS04975 [WP_034442294_1] | -
Adentylate kinase (GTP) | AMP + GTP ⇌ ADP + GDP | cytosol | 2.7.4.4 | gmk [WP_008712627_1] or CLOEV_RS04975 [WP_034442294_1] | -
Adenylate cyclase | ATP → CAMP + Diphosphate | cytosol | 4.6.1.1 | CLOEV_RS08315 [WP_034443127_1] | -
3',5'-cyclic-nucleotide phosphodiesterase | CAMP + H2O → AMP + H+ | cytosol | 3.1.4.53 | CLOEV_RS16105 [WP_051485039_1] | -
ATP amine hydrolysis (spontaneous) | ATP + H+ + H2O → ITP + Ammonium | cytosol | 3.5.4.18 | none (spontaneous) | -
Adentylate kinase (ITP) | AMP + ITP ⇌ ADP + IDP | cytosol | - | CLOEV_RS04975 [WP_034442294_1] | -
Nucleoside triphosphate pyrophosphorylase (itp) | H2O + ITP → H+ + IMP + Diphosphate | cytosol | 3.6.1.8 | rdgB [WP_008709636_1] or mazG [WP_034442574_1] | -
5'-nucleotidase (IMP) | H2O + IMP → Inosine + Phosphate | cytosol | 3.1.3.5 | surE [WP_008712698_1] or CLOEV_RS11380 [WP_084482366_1] | -
Purine-nucleoside phosphorylase (Inosine) | Inosine + Phosphate ⇌ Hypoxanthine + Alpha-D-Ribose 1-phosphate | cytosol | 2.4.2.15 | CLOEV_RS09200 [WP_008712316_1] | -
Hypoxanthine dehydrogenase | H2O + Hypoxanthine + NAD+ → H+ + NADH + Xanthine | cytosol | 1.17.1.4 | CLOEV_RS14205 [WP_008708890_1] or (CLOEV_RS06395 [WP_008711365_1] and CLOEV_RS08840 [WP_034443247_1] and CLOEV_RS14150 [WP_051485132_1]) or (xdh [WP_008711911_1] and CLOEV_RS12465 [WP_034444089_1] and CLOEV_RS14145 [WP_034444533_1]) or (CLOEV_RS08870 [WP_008712209_1] and CLOEV_RS12465 [WP_034444089_1] and CLOEV_RS14150 [WP_051485132_1]) | -
Purine-nucleoside phosphorylase (Xanthosine) | Phosphate + Xanthosine ⇌ Alpha-D-Ribose 1-phosphate + Xanthine | cytosol | 2.4.2.1 | CLOEV_RS09200 [WP_008712316_1] | -
Purine-nucleoside phosphorylase (Adenosine) | Adenosine + Phosphate ⇌ Adenine + Alpha-D-Ribose 1-phosphate | cytosol | 2.4.2.1 | CLOEV_RS09200 [WP_008712316_1] | -
Adenine deaminase | Adenine + H+ + H2O → Hypoxanthine + Ammonium | cytosol | 3.5.4.2 | ade [WP_034443564_1] | -
Hypoxanthine phosphoribosyltransferase (Hypoxanthine) | Hypoxanthine + 5-Phospho-alpha-D-ribose 1-diphosphate → IMP + Diphosphate | cytosol | 2.4.2.8 | gpt [WP_008709149_1] or hpt [WP_008711350_1] | -
Purine-nucleoside phosphorylase (Deoxyinosine) | Deoxyinosine + Phosphate ⇌ 2-Deoxy-D-ribose 1-phosphate + Hypoxanthine | cytosol | 2.4.2.4 | CLOEV_RS09200 [WP_008712316_1] | -
Deoxyuridine phosphorylase | Deoxyuridine + Phosphate ⇌ 2-Deoxy-D-ribose 1-phosphate + Uracil | cytosol | 2.4.2.4 | CLOEV_RS09200 [WP_008712316_1] | -
Purine-nucleoside phosphorylase (Deoxyadenosine) | Deoxyadenosine + Phosphate ⇌ 2-Deoxy-D-ribose 1-phosphate + Adenine | cytosol | 2.4.2.1 | CLOEV_RS09200 [WP_008712316_1] | -
Purine-nucleoside phosphorylase (Deoxyguanosine) | Deoxyguanosine + Phosphate ⇌ 2-Deoxy-D-ribose 1-phosphate + Guanine | cytosol | 2.4.2.4 | CLOEV_RS09200 [WP_008712316_1] | -
Thymidine phosphorylase | Phosphate + Thymidine ⇌ 2-Deoxy-D-ribose 1-phosphate + Thymine | cytosol | 2.4.2.4 | CLOEV_RS09195 [WP_034443333_1] | -
Guanine deaminase | Guanine + H+ + H2O → Ammonium + Xanthine | cytosol | 3.5.4.3 | CLOEV_RS02775 [WP_034441810_1] | -
Xanthine dehydrogenase | H2O + NAD+ + Xanthine → H+ + NADH + Urate | cytosol | 1.17.1.4 | CLOEV_RS14205 [WP_008708890_1] or (CLOEV_RS06395 [WP_008711365_1] and CLOEV_RS08840 [WP_034443247_1] and CLOEV_RS14150 [WP_051485132_1]) or (xdh [WP_008711911_1] and CLOEV_RS12465 [WP_034444089_1] and CLOEV_RS14145 [WP_034444533_1]) or (CLOEV_RS08870 [WP_008712209_1] and CLOEV_RS12465 [WP_034444089_1] and CLOEV_RS14150 [WP_051485132_1]) | -
Xanthine phosphoribosyltransferase | 5-Phospho-alpha-D-ribose 1-diphosphate + Xanthine → Diphosphate + Xanthosine 5'-phosphate | cytosol | 2.4.2.8 | gpt [WP_008709149_1] | -
5'-nucleotidase (XMP) | H2O + Xanthosine 5'-phosphate → Phosphate + Xanthosine | cytosol | 3.1.3.5 | surE [WP_008712698_1] or CLOEV_RS11380 [WP_084482366_1] | -
Guanine phosphoribosyltransferase | Guanine + 5-Phospho-alpha-D-ribose 1-diphosphate → GMP + Diphosphate | cytosol | 2.4.2.8 | CLOEV_RS14345 [WP_008708860_1] or gpt [WP_008709149_1] or hpt [WP_008711350_1] | -
Guanylate kinase (GMP:ATP) | ATP + GMP ⇌ ADP + GDP | cytosol | 2.7.4.8 | gmk [WP_008712627_1] | -
5'-nucleotidase (GMP) | GMP + H2O → Guanosine + Phosphate | cytosol | 3.1.3.5 | surE [WP_008712698_1] or CLOEV_RS11380 [WP_084482366_1] | -
Purine-nucleoside phosphorylase (Guanosine) | Guanosine + Phosphate ⇌ Guanine + Alpha-D-Ribose 1-phosphate | cytosol | 2.4.2.15 | CLOEV_RS09200 [WP_008712316_1] | -
Adenine phosphoribosyltransferase | Adenine + 5-Phospho-alpha-D-ribose 1-diphosphate → AMP + Diphosphate | cytosol | 2.4.2.8 | CLOEV_RS14345 [WP_008708860_1] | -
Dihydrouracil dehydrogenase (NAD) | 5,6-dihydrouracil + NAD+ ⇌ H+ + NADH + Uracil | cytosol | 1.3.1.1 | - | -
Uracil phosphoribosyltransferase | 5-Phospho-alpha-D-ribose 1-diphosphate + Uracil → Diphosphate + UMP | cytosol | 2.4.2.9 | WP_008711160.1 or upp [WP_008711734_1] | -
5'-nucleotidase (UMP) | H2O + UMP → Phosphate + Uridine | cytosol | 3.1.3.5 | surE [WP_008712698_1] or CLOEV_RS11380 [WP_084482366_1] | -
Uridine kinase  ATPUridine | ATP + Uridine → ADP + H+ + UMP | cytosol | 2.7.1.48 | WP_008709328.1 | -
UMP kinase | ATP + UMP ⇌ ADP + UDP | cytosol | 2.7.4.4 | pyrH [WP_008711152_1] or cmk [WP_034443557_1] | -
Uridine kinase (GTP:Uridine) | GTP + Uridine → GDP + H+ + UMP | cytosol | 2.7.1.48 | WP_008709328.1 | -
Cytosine deaminase | Cytosine + H+ + H2O → Ammonium + Uracil | cytosol | 3.5.4.1 | tadA [WP_034443424_1] | -
Cytidylate kinase (CMP) | ATP + CMP ⇌ ADP + CDP | cytosol | 2.7.4.25 | cmk [WP_034443557_1] | -
Pyruvate kinase(4) | CDP + H+ + Phosphoenolpyruvate → CTP + Pyruvate | cytosol | 2.7.1.40 | pyk [WP_008709718_1] | -
Nucleoside triphosphate pyrophosphorylase (ctp) | CTP + H2O → CMP + H+ + Diphosphate | cytosol | 3.6.1.8 | mazG [WP_034442574_1] or CLOEV_RS14890 [WP_034444748_1] | -
Ribonucleoside triphosphate reductase  CTP | CTP + Reduced thioredoxin → DCTP + H2O + Oxidized thioredoxin | cytosol | 1.17.4.2 | nrdD [WP_008710465_1] | -
Nucleoside-diphosphate kinase (ATP:dCDP) | ATP + DCDP ⇌ ADP + DCTP | cytosol | 2.7.4.6 | - | -
Nucleoside triphosphate pyrophosphorylase (dctp) | DCTP + H2O → DCMP + H+ + Diphosphate | cytosol | 3.6.1.65 | mazG [WP_034442574_1] or CLOEV_RS14890 [WP_034444748_1] | -
5'-nucleotidase (dCMP) | DCMP + H2O → Deoxycytidine + Phosphate | cytosol | 3.1.3.89 | surE [WP_008712698_1] or CLOEV_RS11380 [WP_084482366_1] | -
Deoxycytidine deaminase | Deoxycytidine + H+ + H2O → Deoxyuridine + Ammonium | cytosol | 3.5.4.5 | CLOEV_RS06140 [WP_034442581_1] | -
Ribonucleoside-diphosphate reductase (CDP) | CDP + Reduced thioredoxin → DCDP + H2O + Oxidized thioredoxin | cytosol | 1.17.4.1 | WP_084482414.1 | -
Diguanylate cyclase | 2 GTP → 2 Diphosphate + Cyclic diguanosine monophosphate | cytosol | - | CLOEV_RS06495 [WP_008711406_1] or CLOEV_RS02795 [WP_034441817_1] or CLOEV_RS04270 [WP_034442086_1] or CLOEV_RS05940 [WP_034442526_1] or CLOEV_RS07080 [WP_034442768_1] or WP_034445166.1 or CLOEV_RS16195 [WP_051485098_1] or CLOEV_RS16205 [WP_051485102_1] or WP_084482146.1 or WP_084482147.1 or WP_084482230.1 or WP_084482360.1 | -
GTP amine hydrolysis (spontaneous) | GTP + H+ + H2O → Ammonium + XTP | cytosol | - | none (spontaneous) | -
Nucleoside triphosphate pyrophosphorylase (xtp) | H2O + XTP → H+ + Diphosphate + Xanthosine 5'-phosphate | cytosol | 3.6.1.66 | rdgB [WP_008709636_1] | -
Linear diguanylate phosphodiesterase | H2O + 5-Phosphoguanylyl(3->5)guanosine → 2 GMP + H+ | cytosol | - | - | -
Nicotinate-nucleotide adenylyltransferase | ATP + H+ + Nicotinate D-ribonucleotide ⇌ Deamino-NAD+ + Diphosphate | cytosol | 2.7.7.18 | nadD [WP_008711619_1] | -
5'-nucleotidase (CMP) | CMP + H2O → Cytidine + Phosphate | cytosol | 3.1.3.91 | surE [WP_008712698_1] or CLOEV_RS11380 [WP_084482366_1] | -
Cytidine deaminase | Cytidine + H+ + H2O → Ammonium + Uridine | cytosol | 3.5.4.5 | CLOEV_RS06140 [WP_034442581_1] | -
Cytidine kinase (GTP) | Cytidine + GTP → CMP + GDP + H+ | cytosol | 2.7.1.48 | WP_008709328.1 | -
5'-nucleotidase (AMP) | AMP + H2O → Adenosine + Phosphate | cytosol | 3.1.3.5 | surE [WP_008712698_1] or CLOEV_RS11380 [WP_084482366_1] | -
Adenosine kinase | Adenosine + ATP → ADP + AMP + H+ | cytosol | 2.7.1.74 | CLOEV_RS04975 [WP_034442294_1] | -
Nucleoside triphosphate pyrophosphorylase (gtp) | GTP + H2O → GMP + H+ + Diphosphate | cytosol | 3.6.1.8 | mazG [WP_034442574_1] | -
Nucleoside triphosphate pyrophosphorylase (atp) | ATP + H2O → AMP + H+ + Diphosphate | cytosol | 3.6.1.8 | mazG [WP_034442574_1] | -
Pyruvate kinase(2) | H+ + Phosphoenolpyruvate + UDP → Pyruvate + UTP | cytosol | 2.7.1.40 | pyk [WP_008709718_1] | -
Nucleoside triphosphate pyrophosphorylase (utp) | H2O + UTP → H+ + Diphosphate + UMP | cytosol | 3.6.1.8 | mazG [WP_034442574_1] | -
Ribonucleoside triphosphate reductase  UTP | Reduced thioredoxin + UTP → DUTP + H2O + Oxidized thioredoxin | cytosol | 1.17.4.2 | nrdD [WP_008710465_1] | -
DUTP diphosphatase | DUTP + H2O → DUMP + H+ + Diphosphate | cytosol | 3.6.1.23 | dut [WP_008712607_1] or mazG [WP_034442574_1] | -
5'-nucleotidase (dUMP) | DUMP + H2O → Deoxyuridine + Phosphate | cytosol | 3.1.3.89 | surE [WP_008712698_1] or CLOEV_RS11380 [WP_084482366_1] | -
Thymidylate synthase | DUMP + 5,10-Methylenetetrahydrofolate → 7,8-Dihydrofolate + DTMP | cytosol | 2.1.1.45 | thyX [WP_034442539_1] or CLOEV_RS12305 [WP_051485067_1] | -
DTMP kinase | ATP + DTMP ⇌ ADP + DTDP | cytosol | 2.7.4.9 | tmk [WP_034443319_1] | -
Nucleoside-diphosphate kinase (ATP:dTDP) | ATP + DTDP ⇌ ADP + DTTP | cytosol | 2.7.4.6 | - | -
Nucleoside triphosphate pyrophosphorylase (dttp) | DTTP + H2O → DTMP + H+ + Diphosphate | cytosol | 3.6.1.19 | mazG [WP_034442574_1] | -
5'-nucleotidase (dTMP) | DTMP + H2O → Phosphate + Thymidine | cytosol | 3.1.3.89 | surE [WP_008712698_1] or CLOEV_RS11380 [WP_084482366_1] | -
Uridylate kinase (dUMP) | ATP + DUMP ⇌ ADP + DUDP | cytosol | 2.7.4.9 | pyrH [WP_008711152_1] | -
Pyruvate kinase(3) | GDP + H+ + Phosphoenolpyruvate → GTP + Pyruvate | cytosol | 2.7.1.40 | pyk [WP_008709718_1] | -
Ribonucleoside-diphosphate reductase (ADP) | ADP + Reduced thioredoxin → DADP + H2O + Oxidized thioredoxin | cytosol | 1.17.4.1 | WP_084482414.1 | -
Deoxyadenylate kinase | ATP + DAMP ⇌ ADP + DADP | cytosol | 2.7.4.3 | CLOEV_RS04975 [WP_034442294_1] or WP_034442356.1 | -
Ribonucleoside-diphosphate reductase (GDP) | GDP + Reduced thioredoxin → DGDP + H2O + Oxidized thioredoxin | cytosol | 1.17.4.1 | WP_084482414.1 | -
Nucleoside-diphosphate kinase (ATP:dGDP) | ATP + DGDP ⇌ ADP + DGTP | cytosol | 2.7.4.6 | - | -
Nucleoside triphosphate pyrophosphorylase (dgtp) | DGTP + H2O → DGMP + H+ + Diphosphate | cytosol | 3.6.1.19 | mazG [WP_034442574_1] | -
5'-nucleotidase (dGMP) | DGMP + H2O → Deoxyguanosine + Phosphate | cytosol | 3.1.3.89 | surE [WP_008712698_1] or CLOEV_RS11380 [WP_084482366_1] | -
Nucleoside triphosphate tripolyhydrolase | DGTP + H2O → Deoxyguanosine + Inorganic triphosphate | cytosol | 3.1.5.1 | CLOEV_RS06170 [WP_008710283_1] | -
Ribonucleoside-diphosphate reductase (UDP) | Reduced thioredoxin + UDP → DUDP + H2O + Oxidized thioredoxin | cytosol | 1.17.4.1 | WP_084482414.1 | -
Ribonucleoside triphosphate reductase  ATP | ATP + Reduced thioredoxin → DATP + H2O + Oxidized thioredoxin | cytosol | 1.17.4.2 | nrdD [WP_008710465_1] | -
DATP amine hydrolysis (spontaneous) | DATP + H+ + H2O → DITP + Ammonium | cytosol | - | none (spontaneous) | -
Nucleoside triphosphate pyrophosphorylase (ditp) | DITP + H2O → DIMP + H+ + Diphosphate | cytosol | 3.6.1.66 | rdgB [WP_008709636_1] or mazG [WP_034442574_1] | -
5'-nucleotidase (dIMP) | DIMP + H2O → Deoxyinosine + Phosphate | cytosol | - | surE [WP_008712698_1] | -
Nucleoside triphosphate pyrophosphorylase (datp) | DATP + H2O → DAMP + H+ + Diphosphate | cytosol | 3.6.1.19 | mazG [WP_034442574_1] | -
Ribonucleoside triphosphate reductase  GTP | GTP + Reduced thioredoxin → DGTP + H2O + Oxidized thioredoxin | cytosol | 1.17.4.2 | nrdD [WP_008710465_1] | -

Subsystem: Nucleotide Salvage Pathway